A KEGG organism pathway
Organism: Bradyrhizobium sp. SK17 (Prokaryotes > Bacteria > Alphaproteobacteria > Bradyrhizobium) (part 8 of 10)
Genes are placed on KEGG's reference pathway by orthology. The organism may not use every step.

[Further reactions]
  Folinic acid <=> 5,10-Methenyltetrahydrofolate. ATP + Folinic acid + H+ <=> ADP + Orthophosphate + 5,10-Methenyltetrahydrofolate (R02301, EC 6.3.3.2). Catalysed by 5-formyltetrahydrofolate cyclo-ligase: CWS35_11330.
  Tetrahydrofolate <=> 10-Formyltetrahydrofolate. L-Methionyl-tRNA + 10-Formyltetrahydrofolate <=> Tetrahydrofolate + N-Formylmethionyl-tRNA (R03940, EC 2.1.2.9). Catalysed by methionyl-tRNA formyltransferase: CWS35_09315, CWS35_24055, CWS35_31785.
  Tetrahydrofolate <=> 5,10-Methenyltetrahydrofolate. 5'-Phosphoribosylglycinamide + 5,10-Methenyltetrahydrofolate + H2O <=> 5'-Phosphoribosyl-N-formylglycinamide + Tetrahydrofolate (R04326, EC 2.1.2.2). Catalysed by phosphoribosylglycinamide formyltransferase 1: CWS35_22390.
  Folate <=> Tetrahydrofolate. Tetrahydrofolate + 2 NADP+ <=> Folate + 2 NADPH + 2 H+ (R00940, EC 1.5.1.3). Catalysed by dihydrofolate reductase: CWS35_33195.
  Dihydrofolate <=> Folate. Dihydrofolate + NADP+ <=> Folate + NADPH + H+ (R02236, EC 1.5.1.3). Catalysed by dihydrofolate reductase: CWS35_33195.
  L-Methionine <=> Methanethiol. O-Acetyl-L-homoserine + Methanethiol <=> L-Methionine + Acetate (R00651, EC 2.5.1.49). Catalysed by O-acetylhomoserine (thiol)-lyase: CWS35_13145, CWS35_16925, CWS35_26400.
  Thiosulfate <=> Sulfite. Thiosulfate + Cyanide ion <=> Sulfite + Thiocyanate (R01931, EC 2.8.1.1). Catalysed by thiosulfate/3-mercaptopyruvate sulfurtransferase: CWS35_04545, CWS35_14610, CWS35_30695.
  Sulfite <=> Sulfate. Sulfite + H2O + 2 Ferricytochrome c <=> Sulfate + 2 Ferrocytochrome c + 2 H+ (R00528, EC 1.8.2.1). Catalysed by sulfite dehydrogenase (cytochrome) subunit B: CWS35_35455, CWS35_38110; sulfite dehydrogenase (cytochrome) subunit A: CWS35_35450, CWS35_38115.
  AMP <=> Adenine. AMP + H2O <=> Adenine + D-Ribose 5-phosphate (R00182, EC 3.2.2.4). Catalysed by AMP nucleosidase: CWS35_30165.
  Adenosine <=> Adenine. Adenosine + Orthophosphate <=> Adenine + alpha-D-Ribose 1-phosphate (R01561, EC 2.4.2.1). Catalysed by purine-nucleoside/S-methyl-5'-thioadenosine phosphorylase / adenosine deaminase: CWS35_36900.
  AMP <=> Adenine. AMP + Diphosphate <=> Adenine + 5-Phospho-alpha-D-ribose 1-diphosphate (R00190, EC 2.4.2.7). Catalysed by adenine phosphoribosyltransferase: CWS35_14410.
  ATP <=> AMP. ATP + H2O <=> AMP + Diphosphate (R00087, EC 3.6.1.9). Catalysed by nucleoside triphosphate diphosphatase: CWS35_25135.
  ATP <=> 3',5'-Cyclic AMP. ATP <=> 3',5'-Cyclic AMP + Diphosphate (R00089, EC 4.6.1.1). Catalysed by adenylate cyclase: CWS35_03360, CWS35_04750, CWS35_11340, CWS35_15410, CWS35_26795, CWS35_29355, CWS35_30260, CWS35_33120, CWS35_33340, CWS35_35440.
  3',5'-Cyclic AMP <=> AMP. 3',5'-Cyclic AMP + H2O <=> AMP (R00191, EC 3.1.4.53). Catalysed by 3',5'-cyclic-AMP phosphodiesterase: CWS35_31675, CWS35_32140.
  dATP <=> dADP. dATP + Pyruvate <=> dADP + Phosphoenolpyruvate (R01138, EC 2.7.1.40). Catalysed by pyruvate kinase: pyk.
  dADP <=> dAMP. ATP + dAMP <=> ADP + dADP (R01547, EC 2.7.4.3). Catalysed by adenylate kinase: CWS35_20695.
  dAMP <=> Deoxyadenosine. dAMP + H2O <=> Deoxyadenosine + Orthophosphate (R02088, EC 3.1.3.5, 3.1.3.89). Catalysed by 5'-nucleotidase: CWS35_15470; 5'/3'-nucleotidase: CWS35_23770; 5'-nucleotidase: CWS35_34035.
  Dimethyl sulfone <=> Methanesulfonic acid. Dimethyl sulfone + 2 Reduced FMN + 2 Oxygen <=> Methanesulfonic acid + Formaldehyde + 2 FMN + 2 H2O (R10203, EC 1.14.14.35). Catalysed by dimethylsulfone monooxygenase: sfnG (CWS35_10545).
  Methanesulfonic acid <=> Sulfite. Methanesulfonic acid + Reduced FMN + Oxygen <=> FMN + Sulfite + H2O + Formaldehyde (R10206, EC 1.14.14.34, 1.14.14.5). Catalysed by alkanesulfonate monooxygenase: CWS35_04795, ssuD (CWS35_12895), CWS35_13100, CWS35_16765.
  Methanethiol <=> Dimethyl sulfide. S-Adenosyl-L-methionine + Methanethiol <=> S-Adenosyl-L-homocysteine + Dimethyl sulfide (R11546, EC 2.1.1.334). Catalysed by methanethiol S-methyltransferase: CWS35_33705.
  L-Methionine <=> Methanethiol. L-Methionine + H2O <=> Methanethiol + Ammonia + 2-Oxobutanoate (R00654, EC 4.4.1.11). Catalysed by methionine-gamma-lyase: CWS35_22870.
  Cob(II)yrinate a,c diamide <=> Cob(I)yrinate a,c diamide. 2 Cob(II)yrinate a,c diamide + Reduced FMN <=> 2 Cob(I)yrinate a,c diamide + FMN + 2 H+ (R05218, EC 1.16.8.-). Catalysed by cob(II)yrinic acid a,c-diamide reductase: CWS35_09735.
  Cob(I)yrinate a,c diamide <=> Adenosyl cobyrinate a,c diamide. Cob(I)yrinate a,c diamide + ATP <=> Adenosyl cobyrinate a,c diamide + Triphosphate (R05220, EC 2.5.1.17). Catalysed by cob(I)alamin adenosyltransferase: CWS35_01475; cob(I)alamin adenosyltransferase: cobO.
  1-(5'-Phosphoribosyl)-5-amino-4-imidazolecarboxamide <=> 5-Amino-4-imidazolecarboxyamide. 1-(5'-Phosphoribosyl)-5-amino-4-imidazolecarboxamide + Diphosphate <=> 5-Amino-4-imidazolecarboxyamide + 5-Phospho-alpha-D-ribose 1-diphosphate (R04378, EC 2.4.2.7). Catalysed by adenine phosphoribosyltransferase: CWS35_14410.
  Dimethylallyl diphosphate <=> tRNA containing 6-isopentenyladenosine. Dimethylallyl diphosphate + tRNA adenine <=> Diphosphate + tRNA containing 6-isopentenyladenosine (R01122, EC 2.5.1.75). Catalysed by tRNA dimethylallyltransferase: CWS35_33165.
  D-Fructose <=> D-Fructose 6-phosphate. ATP + D-Fructose <=> ADP + D-Fructose 6-phosphate (R00760, EC 2.7.1.4). Catalysed by fructokinase: CWS35_35735.
  D-Fructose 1-phosphate <=> Glycerone phosphate. D-Fructose 1-phosphate <=> Glycerone phosphate + D-Glyceraldehyde (R02568, EC 4.1.2.13). Catalysed by fructose-bisphosphate aldolase, class I: CWS35_11290; fructose-bisphosphate aldolase, class II: CWS35_11295, CWS35_19470.
  D-Mannose <=> D-Mannose 6-phosphate. Protein N(pi)-phospho-L-histidine + D-Mannose <=> Protein histidine + D-Mannose 6-phosphate (R02630, EC 2.7.1.191). Catalysed by mannose PTS system EIIA component: CWS35_09890.
  alpha-D-Glucose <=> beta-D-Glucose (R01602, EC 5.1.3.3). Catalysed by aldose 1-epimerase: CWS35_13660.
  beta-D-Glucose <=> beta-D-Glucose 6-phosphate. Polyphosphate + beta-D-Glucose <=> Polyphosphate + beta-D-Glucose 6-phosphate (R02187, EC 2.7.1.63). Catalysed by polyphosphate glucokinase: CWS35_22860.
  CTP <=> CMP. CTP + H2O <=> CMP + Diphosphate (R00515, EC 3.6.1.9, 3.6.1.-). Catalysed by nucleoside triphosphate diphosphatase: CWS35_25135; nucleoside triphosphate pyrophosphatase: CWS35_06170, CWS35_10495.
  CMP <=> Cytidine. CMP + H2O <=> Cytidine + Orthophosphate (R00511, EC 3.1.3.5). Catalysed by 5'-nucleotidase: CWS35_15470; 5'/3'-nucleotidase: CWS35_23770.
  Uracil <=> Cytosine. Cytosine + H2O <=> Uracil + Ammonia (R00974, EC 3.5.4.1). Catalysed by cytosine/creatinine deaminase: CWS35_16805.
  CDP <=> CMP. ATP + CMP <=> ADP + CDP (R00512, EC 2.7.4.25). Catalysed by CMP/dCMP kinase: CWS35_05635.
  dCTP <=> dUTP. dCTP + H2O <=> dUTP + Ammonia (R02325, EC 3.5.4.13). Catalysed by dCTP deaminase: CWS35_02845.
  dUDP <=> dUMP. ATP + dUMP <=> ADP + dUDP (R02098, EC 2.7.4.9). Catalysed by dTMP kinase: CWS35_24745.
  L-Lysine <=> (3S)-3,6-Diaminohexanoate (R00461, EC 5.4.3.2). Catalysed by lysine 2,3-aminomutase: CWS35_23465.
  D-Lysine <=> 6-Amino-2-oxohexanoate. D-Lysine + 2-Oxo acid <=> 6-Amino-2-oxohexanoate + D-Amino acid (R02851, EC 2.6.1.21). Catalysed by D-alanine transaminase: CWS35_00630.
  Cadaverine <=> 5-Aminopentanal. Cadaverine + H2O + Oxygen <=> 5-Aminopentanal + Ammonia + Hydrogen peroxide (R06740, EC 1.4.3.21). Catalysed by primary-amine oxidase: CWS35_19965, tynA (CWS35_28920).
  L-Serine <=> Dehydroalanine. L-Serine <=> Dehydroalanine + H2O (R00590, EC 4.3.1.17). Catalysed by L-serine dehydratase: CWS35_32010.
  L-Serine <=> 5,10-Methylenetetrahydromethanopterin. L-Serine + 5,6,7,8-Tetrahydromethanopterin <=> 5,10-Methylenetetrahydromethanopterin + Glycine + H2O (R09099, EC 2.1.2.1). Catalysed by glycine hydroxymethyltransferase: glyA.
  N-Acetyl-D-glucosamine <=> N-Acetyl-alpha-D-glucosamine 1-phosphate. N-Acetyl-D-glucosamine + ATP <=> N-Acetyl-alpha-D-glucosamine 1-phosphate + ADP (R08968, EC 2.7.1.162, 2.7.1.-). Catalysed by N-acetylmuramate 1-kinase: CWS35_05540.
  Chitobiose <=> N-Acetyl-D-glucosamine. Chitobiose + H2O <=> 2 N-Acetyl-D-glucosamine (R00022, EC 3.2.1.52). Catalysed by beta-N-acetylhexosaminidase: CWS35_07495, CWS35_23730, CWS35_32365.
  Uroporphyrinogen I <=> Coproporphyrinogen I. Uroporphyrinogen I <=> Coproporphyrinogen I + 4 CO2 (R04972, EC 4.1.1.37). Catalysed by uroporphyrinogen decarboxylase: CWS35_13815.
  Heme <=> Heme O. Heme + H2O + trans,trans-Farnesyl diphosphate <=> Heme O + Diphosphate (R07411, EC 2.5.1.141). Catalysed by heme o synthase: CWS35_02435.
  Heme O <=> Heme A. Heme O + H2O + 2 Acceptor <=> Heme A + 2 Reduced acceptor (R07412, EC 1.17.99.9). Catalysed by heme a synthase: CWS35_26430.
  Hydroxyproline <=> L-1-Pyrroline-3-hydroxy-5-carboxylate. Hydroxyproline + NAD+ <=> L-1-Pyrroline-3-hydroxy-5-carboxylate + NADH + H+ (R03291, EC 1.5.1.2). Catalysed by pyrroline-5-carboxylate reductase: CWS35_36940.
  Hydroxyproline <=> L-1-Pyrroline-3-hydroxy-5-carboxylate. Hydroxyproline + NADP+ <=> L-1-Pyrroline-3-hydroxy-5-carboxylate + NADPH + H+ (R03293, EC 1.5.1.2). Catalysed by pyrroline-5-carboxylate reductase: CWS35_36940.
  alpha-D-Ribose 1-phosphate <=> D-Ribose 5-phosphate (R01057, EC 5.4.2.2). Catalysed by phosphoglucomutase: CWS35_35570; phosphomannomutase / phosphoglucomutase: CWS35_09245.
  UMP <=> UTP. UTP + H2O <=> UMP + Diphosphate (R00662, EC 3.6.1.9, 3.6.1.-). Catalysed by nucleoside triphosphate diphosphatase: CWS35_25135; nucleoside triphosphate pyrophosphatase: CWS35_06170, CWS35_10495.
  UMP <=> Uridine. UMP + H2O <=> Uridine + Orthophosphate (R00963, EC 3.1.3.5). Catalysed by 5'-nucleotidase: CWS35_15470; 5'/3'-nucleotidase: CWS35_23770.
  Thiamin diphosphate <=> Thiamin monophosphate. Thiamin diphosphate + H2O <=> Thiamin monophosphate + Orthophosphate (R00615, EC 3.6.1.-). Catalysed by ribosome biogenesis GTPase / thiamine phosphate phosphatase: rsgA.
  Thiamin diphosphate <=> Thiamin triphosphate. Thiamin diphosphate + ADP <=> Thiamin triphosphate + AMP (R11319, EC 2.7.4.3). Catalysed by adenylate kinase: CWS35_20695.
  1-Phosphatidyl-D-myo-inositol <=> Inositol 1-phosphate. 1-Phosphatidyl-D-myo-inositol + H2O <=> Inositol 1-phosphate + 1,2-Diacyl-sn-glycerol (R03332, EC 3.1.4.3). Catalysed by phospholipase C: CWS35_21390.
  Inositol 1-phosphate <=> myo-Inositol. Inositol 1-phosphate + H2O <=> myo-Inositol + Orthophosphate (R01185, EC 3.1.3.25). Catalysed by myo-inositol-1(or 4)-monophosphatase: CWS35_00190, CWS35_11275.
  Menaquinone <=> Menaquinol. Menaquinone + H+ + NADH <=> Menaquinol + NAD+ (R02964, EC 1.6.5.2). Catalysed by NAD(P)H dehydrogenase (quinone): CWS35_14905; NAD(P)H dehydrogenase (quinone): CWS35_00455, CWS35_07395, CWS35_15780.
  4-Hydroxybenzoate <=> 3,4-Dihydroxybenzoate. 4-Hydroxybenzoate + Oxygen + NADPH + H+ <=> 3,4-Dihydroxybenzoate + NADP+ + H2O (R01298, EC 1.14.13.2). Catalysed by p-hydroxybenzoate 3-monooxygenase: pobA (CWS35_03005), CWS35_38425.
  2-Polyprenyl-6-methoxyphenol <=> 2-Polyprenyl-6-methoxy-1,4-benzoquinone. 2-Polyprenyl-6-methoxyphenol + Oxygen <=> 2-Polyprenyl-6-methoxy-1,4-benzoquinone + H2O (R08773, EC 1.14.13.-). Catalysed by 2-octaprenyl-6-methoxyphenol hydroxylase: CWS35_06365, CWS35_24360.
  2-Polyprenyl-6-methoxy-1,4-benzoquinone <=> 2-Polyprenyl-3-methyl-6-methoxy-1,4-benzoquinone. 2-Polyprenyl-6-methoxy-1,4-benzoquinone + S-Adenosyl-L-methionine <=> 2-Polyprenyl-3-methyl-6-methoxy-1,4-benzoquinone + S-Adenosyl-L-homocysteine (R08774). Catalysed by demethylmenaquinone methyltransferase / 2-methoxy-6-polyprenyl-1,4-benzoquinol methylase: CWS35_05515.
  2-Polyprenyl-3-methyl-6-methoxy-1,4-benzoquinone <=> 2-Polyprenyl-3-methyl-5-hydroxy-6-methoxy-1,4-benzoquinone. 2-Polyprenyl-3-methyl-6-methoxy-1,4-benzoquinone + Reduced acceptor + Oxygen <=> 2-Polyprenyl-3-methyl-5-hydroxy-6-methoxy-1,4-benzoquinone + Acceptor + H2O (R08775, EC 1.14.13.-). Catalysed by 3-demethoxyubiquinol 3-hydroxylase: CWS35_26625.
  Links Ubiquinol and Ubiquinone. 2 Ubiquinol + Oxygen + 4 H+ <=> 2 Ubiquinone + 2 H2O + 4 H+ (R11325, EC 7.1.1.7). Catalysed by cytochrome bd ubiquinol oxidase subunit I: CWS35_09175, CWS35_15690, CWS35_35020; cytochrome bd ubiquinol oxidase subunit II: cydB (CWS35_09170), cydB (CWS35_35025).
  Links Ubiquinol and Ubiquinone. 2 Ubiquinol + Oxygen + 8 H+ <=> 2 Ubiquinone + 2 H2O + 8 H+ (R11335, EC 7.1.1.3). Catalysed by cytochrome o ubiquinol oxidase subunit II: cyoA (CWS35_03970); cytochrome o ubiquinol oxidase subunit I: cyoB (CWS35_03975).
  meso-2,6-Diaminoheptanedioate <=> UDP-N-acetylmuramoyl-L-alanyl-gamma-D-glutamyl-meso-2,6-diaminopimelate. ATP + UDP-N-acetylmuramoyl-L-alanyl-D-glutamate + meso-2,6-Diaminoheptanedioate <=> ADP + Orthophosphate + UDP-N-acetylmuramoyl-L-alanyl-gamma-D-glutamyl-meso-2,6-diaminopimelate (R02788, EC 6.3.2.13). Catalysed by UDP-N-acetylmuramoyl-L-alanyl-D-glutamate--2,6-diaminopimelate ligase: CWS35_33610.
  UDP-N-acetylmuramoyl-L-alanyl-gamma-D-glutamyl-meso-2,6-diaminopimelate <=> UDP-N-acetylmuramoyl-L-alanyl-D-glutamyl-6-carboxy-L-lysyl-D-alanyl-D-alanine. ATP + UDP-N-acetylmuramoyl-L-alanyl-gamma-D-glutamyl-meso-2,6-diaminopimelate + D-Alanyl-D-alanine <=> ADP + Orthophosphate + UDP-N-acetylmuramoyl-L-alanyl-D-glutamyl-6-carboxy-L-lysyl-D-alanyl-D-alanine (R04617, EC 6.3.2.10). Catalysed by UDP-N-acetylmuramoyl-tripeptide--D-alanyl-D-alanine ligase: CWS35_33605.
  UDP-N-acetylmuramoyl-L-alanyl-D-glutamyl-6-carboxy-L-lysyl-D-alanyl-D-alanine <=> Undecaprenyl-diphospho-N-acetylmuramoyl-L-alanyl-D-glutamyl-meso-2,6-diaminopimeloyl-D-alanyl-D-alanine. UDP-N-acetylmuramoyl-L-alanyl-D-glutamyl-6-carboxy-L-lysyl-D-alanyl-D-alanine + di-trans,poly-cis-Undecaprenyl phosphate <=> UMP + Undecaprenyl-diphospho-N-acetylmuramoyl-L-alanyl-D-glutamyl-meso-2,6-diaminopimeloyl-D-alanyl-D-alanine (R05630, EC 2.7.8.13). Catalysed by phospho-N-acetylmuramoyl-pentapeptide-transferase: CWS35_33600.
  Undecaprenyl-diphospho-N-acetylmuramoyl-L-alanyl-D-glutamyl-meso-2,6-diaminopimeloyl-D-alanyl-D-alanine <=> Undecaprenyl-diphospho-N-acetylmuramoyl-(N-acetylglucosamine)-L-alanyl-D-glutamyl-meso-2,6-diaminopimeloyl-D-alanyl-D-alanine. Undecaprenyl-diphospho-N-acetylmuramoyl-L-alanyl-D-glutamyl-meso-2,6-diaminopimeloyl-D-alanyl-D-alanine + UDP-N-acetyl-alpha-D-glucosamine <=> Undecaprenyl-diphospho-N-acetylmuramoyl-(N-acetylglucosamine)-L-alanyl-D-glutamyl-meso-2,6-diaminopimeloyl-D-alanyl-D-alanine + UDP (R05032, EC 2.4.1.227). Catalysed by UDP-N-acetylglucosamine--N-acetylmuramyl-(pentapeptide) pyrophosphoryl-undecaprenol N-acetylglucosamine transferase: murG (CWS35_33585).
  UDP-glucose <=> D-Glucose 1-phosphate. UDP-glucose + H2O <=> UMP + D-Glucose 1-phosphate (R00287, EC 3.6.1.9). Catalysed by nucleoside triphosphate diphosphatase: CWS35_25135.
  UDP-glucose <=> alpha,alpha'-Trehalose 6-phosphate. UDP-glucose + alpha-D-Glucose 6-phosphate <=> UDP + alpha,alpha'-Trehalose 6-phosphate (R02737, EC 2.4.1.15). Catalysed by trehalose 6-phosphate synthase: CWS35_07835.
  alpha,alpha'-Trehalose 6-phosphate <=> alpha,alpha-Trehalose. alpha,alpha'-Trehalose 6-phosphate + H2O <=> alpha,alpha-Trehalose + Orthophosphate (R02778, EC 3.1.3.12). Catalysed by trehalose 6-phosphate phosphatase: otsB (CWS35_07830).
  Cellobiose <=> D-Glucose. Cellobiose + H2O <=> 2 D-Glucose (R00306, EC 3.2.1.21). Catalysed by beta-glucosidase: CWS35_35585.
  Cellulose <=> Cellodextrin. Cellulose + H2O <=> Cellulose + Cellodextrin (R11307, EC 3.2.1.4). Catalysed by endoglucanase: CWS35_00520, CWS35_09450.
  Cellodextrin <=> Cellobiose. Cellodextrin + (n-2) H2O <=> (n-2) D-Glucose + Cellobiose (R02887, EC 3.2.1.21). Catalysed by beta-glucosidase: CWS35_35585.
  Cellodextrin <=> Cellobiose (R11308, EC 3.2.1.4). Catalysed by endoglucanase: CWS35_00520, CWS35_09450.
  beta-D-Glucoside <=> D-Glucose. beta-D-Glucoside + H2O <=> D-Glucose + ROH (R03527, EC 3.2.1.21). Catalysed by beta-glucosidase: CWS35_35585.
  D-Glucuronolactone <=> D-Glucarate. D-Glucuronolactone + NAD+ + 2 H2O <=> D-Glucarate + NADH + H+ (R02957, EC 1.2.1.3). Catalysed by aldehyde dehydrogenase (NAD+): CWS35_00735, CWS35_17270, CWS35_17355, CWS35_29170.
  D-Glucarate <=> 5-Dehydro-4-deoxy-D-glucarate. D-Glucarate <=> 5-Dehydro-4-deoxy-D-glucarate + H2O (R02752, EC 4.2.1.40). Catalysed by glucarate dehydratase: gudD (CWS35_13630).
  5-Dehydro-4-deoxy-D-glucarate <=> 2,5-Dioxopentanoate. 5-Dehydro-4-deoxy-D-glucarate <=> 2,5-Dioxopentanoate + H2O + CO2 (R02279, EC 4.2.1.41). Catalysed by 5-dehydro-4-deoxyglucarate dehydratase: kdgD (CWS35_13635).
  2,5-Dioxopentanoate <=> 2-Oxoglutarate. 2,5-Dioxopentanoate + NAD+ + H2O <=> 2-Oxoglutarate + NADH + H+ (R11768, EC 1.2.1.-). Catalysed by alpha-ketoglutaric semialdehyde dehydrogenase: CWS35_13625, CWS35_13755.
  D-Glucarate <=> 2-Dehydro-3-deoxy-D-glucarate. D-Glucarate <=> 2-Dehydro-3-deoxy-D-glucarate + H2O (R08056, EC 4.2.1.40). Catalysed by glucarate dehydratase: gudD.
  2-Dehydro-3-deoxy-L-arabinonate <=> 2,5-Dioxopentanoate. 2-Dehydro-3-deoxy-L-arabinonate <=> 2,5-Dioxopentanoate + H2O (R02278, EC 4.2.1.43). Catalysed by 2-keto-3-deoxy-L-arabinonate dehydratase: CWS35_02785.
  O-Succinyl-L-homoserine <=> L-Homocysteine. O-Succinyl-L-homoserine + Hydrogen sulfide <=> L-Homocysteine + Succinate (R01288, EC 2.5.1.-). Catalysed by O-succinylhomoserine sulfhydrylase: CWS35_02850.
  Toluate <=> cis-1,2-Dihydroxy-4-methylcyclohexa-3,5-diene-1-carboxylate. Toluate + Oxygen + NADPH + H+ <=> cis-1,2-Dihydroxy-4-methylcyclohexa-3,5-diene-1-carboxylate + NADP+ (R05291, EC 1.14.12.-). Catalysed by benzoate/toluate 1,2-dioxygenase subunit alpha: CWS35_34845; benzoate/toluate 1,2-dioxygenase subunit beta: CWS35_34850.
  Indole-3-acetaldehyde <=> Indole-3-acetate. Indole-3-acetaldehyde + NAD+ + H2O <=> Indole-3-acetate + NADH + H+ (R02678, EC 1.2.1.3). Catalysed by aldehyde dehydrogenase (NAD+): CWS35_00735, CWS35_17270, CWS35_17355, CWS35_29170.
  (Indol-3-yl)acetamide <=> Indole-3-acetate. (Indol-3-yl)acetamide + H2O <=> Indole-3-acetate + Ammonia (R03096, EC 3.5.1.4, 3.5.1.-). Catalysed by amidase: CWS35_03210, CWS35_04245, CWS35_15085, CWS35_15090, CWS35_15605, CWS35_17800, CWS35_19180, amiE, CWS35_24455, CWS35_28825, CWS35_30840, CWS35_34245; indoleacetamide hydrolase: CWS35_17740.
  (Indol-3-yl)acetamide <=> 3-Indoleacetonitrile. (Indol-3-yl)acetamide <=> 3-Indoleacetonitrile + H2O (R04020, EC 4.2.1.84). Catalysed by nitrile hydratase subunit alpha: nthA (CWS35_25115); nitrile hydratase subunit beta: nthB (CWS35_25120).
  3-Indoleacetonitrile <=> Indole-3-acetate. 3-Indoleacetonitrile + 2 H2O <=> Indole-3-acetate + Ammonia (R03093, EC 3.5.5.1). Catalysed by nitrilase: CWS35_21570, CWS35_24250, CWS35_30190.
  Benzoyl-CoA <=> Benzoate. ATP + Benzoate + CoA <=> AMP + Diphosphate + Benzoyl-CoA (R01422, EC 6.2.1.25). Catalysed by 4-hydroxybenzoate-CoA ligase: CWS35_10155.
  4-Hydroxybenzoyl-CoA <=> 4-Hydroxybenzoate. ATP + 4-Hydroxybenzoate + CoA <=> AMP + Diphosphate + 4-Hydroxybenzoyl-CoA (R01300, EC 6.2.1.27). Catalysed by 4-hydroxybenzoate-CoA ligase: CWS35_10155.
  4-Hydroxybenzoyl-CoA <=> 4-Hydroxybenzoate. 4-Hydroxybenzoyl-CoA + H2O <=> 4-Hydroxybenzoate + CoA (R01301, EC 3.1.2.23). Catalysed by 4-hydroxybenzoyl-CoA thioesterase: CWS35_02965.
  Phenylacetyl-CoA <=> Phenylacetic acid. Phenylacetyl-CoA + H2O <=> Phenylacetic acid + CoA (R09840, EC 3.1.2.-). Catalysed by acyl-CoA thioesterase: paaD (CWS35_17725).
  3-Oxoadipate <=> 2-Maleylacetate. 3-Oxoadipate + NAD+ <=> 2-Maleylacetate + NADH + H+ (R02988, EC 1.3.1.32). Catalysed by maleylacetate reductase: CWS35_08925, CWS35_35590, CWS35_35895, CWS35_38385.
  3-Oxoadipate <=> 2-Maleylacetate. 3-Oxoadipate + NADP+ <=> 2-Maleylacetate + NADPH + H+ (R02989, EC 1.3.1.32). Catalysed by maleylacetate reductase: CWS35_08925, CWS35_35590, CWS35_35895, CWS35_38385.
  3-Hydroxyanthranilate <=> Cinnavalininate. 2 3-Hydroxyanthranilate + 4 Oxygen <=> Cinnavalininate + 2 Superoxide + 2 Hydrogen peroxide + 2 H+ (R02670, EC 1.11.1.21, 1.11.1.6). Catalysed by catalase: CWS35_07860; catalase-peroxidase: katG.
  Nicotinate D-ribonucleotide <=> Nicotinate. Nicotinate D-ribonucleotide + Diphosphate + ADP + Orthophosphate <=> Nicotinate + 5-Phospho-alpha-D-ribose 1-diphosphate + ATP + H2O + H+ (R01724, EC 6.3.4.21). Catalysed by nicotinate phosphoribosyltransferase: pncB (CWS35_16930).
  Nicotinate <=> Nicotinamide. Nicotinamide + H2O <=> Nicotinate + Ammonia (R01268, EC 3.5.1.19). Catalysed by nicotinamidase/pyrazinamidase: CWS35_05990, CWS35_15125.
  Nicotinate D-ribonucleotide <=> Deamino-NAD+. Deamino-NAD+ + H2O <=> AMP + Nicotinate D-ribonucleotide (R03004, EC 3.6.1.22, 3.6.1.9). Catalysed by NAD+ diphosphatase: CWS35_09260; nucleoside triphosphate diphosphatase: CWS35_25135.
  Nicotinate D-ribonucleotide <=> Nicotinate D-ribonucleoside. Nicotinate D-ribonucleotide + H2O <=> Nicotinate D-ribonucleoside + Orthophosphate (R03346, EC 3.1.3.5). Catalysed by 5'-nucleotidase: CWS35_15470; 5'/3'-nucleotidase: CWS35_23770.
  NAD+ <=> NADP+. ATP + NAD+ <=> ADP + NADP+ (R00104, EC 2.7.1.23). Catalysed by NAD+ kinase: CWS35_29560.
  NAD+ <=> Nicotinamide. NAD+ + Histone N6-acetyl-L-lysine + H2O <=> Nicotinamide + Histone-L-lysine + O-Acetyl-ADP-ribose + H+ (R10633, EC 2.3.1.286). Catalysed by NAD-dependent protein deacetylase/lipoamidase: CWS35_23565.
  NAD+ <=> Nicotinamide. NAD+ + Protein N6-acetyl-L-lysine + H2O <=> Nicotinamide + Protein lysine + O-Acetyl-ADP-ribose + H+ (R10634, EC 2.3.1.286). Catalysed by NAD-dependent protein deacetylase/lipoamidase: CWS35_23565.
  NAD+ <=> NADP+. NADPH + NAD+ + H+ <=> NADP+ + NADH + H+ (R13176, EC 7.1.1.1). Catalysed by proton-translocating NAD(P)+ transhydrogenase subunit alpha: CWS35_12090, CWS35_12095, CWS35_20240, CWS35_20245; proton-translocating NAD(P)+ transhydrogenase subunit beta: CWS35_12100, CWS35_20250.
  dGDP <=> dGTP. dGTP + Pyruvate <=> dGDP + Phosphoenolpyruvate (R01858, EC 2.7.1.40). Catalysed by pyruvate kinase: pyk.
  dGDP <=> dGMP. ATP + dGMP <=> ADP + dGDP (R02090, EC 2.7.4.8). Catalysed by guanylate kinase: CWS35_22265.
  dCDP <=> dCMP. ATP + dCMP <=> ADP + dCDP (R01665, EC 2.7.4.25). Catalysed by CMP/dCMP kinase: CWS35_05635.
  GDP-mannose <=> GDP-D-mannuronate. GDP-mannose + H2O + 2 NAD+ <=> GDP-D-mannuronate + 2 NADH + 2 H+ (R00880, EC 1.1.1.132). Catalysed by GDP-mannose 6-dehydrogenase: CWS35_18850.
  L-Alanine <=> Pyruvate. L-Alanine + NAD+ + H2O <=> Pyruvate + Ammonia + NADH + H+ (R00396, EC 1.4.1.1). Catalysed by alanine dehydrogenase: ald (CWS35_13575).
  L-Alanine <=> D-Alanine (R00401, EC 5.1.1.1). Catalysed by alanine racemase: alr (CWS35_22175).
  (1R,6S)-1,6-Dihydroxycyclohexa-2,4-diene-1-carboxylate <=> Benzoate. Benzoate + NADPH + H+ + Oxygen <=> (1R,6S)-1,6-Dihydroxycyclohexa-2,4-diene-1-carboxylate + NADP+ (R05622, EC 1.14.12.10). Catalysed by benzoate/toluate 1,2-dioxygenase subunit alpha: CWS35_34845; benzoate/toluate 1,2-dioxygenase subunit beta: CWS35_34850.
  2,3-Dihydroxytoluene <=> 2-Hydroxy-6-keto-2,4-heptadienoate. 2,3-Dihydroxytoluene + Oxygen <=> 2-Hydroxy-6-keto-2,4-heptadienoate (R04089, EC 1.13.11.2). Catalysed by catechol 2,3-dioxygenase: CWS35_09135.
  Formate <=> CO2. Formate + NAD+ <=> H+ + CO2 + NADH (R00519, EC 1.17.1.9). Catalysed by formate dehydrogenase major subunit: CWS35_19090, CWS35_21370; formate dehydrogenase iron-sulfur subunit: CWS35_19095; formate dehydrogenase subunit delta: CWS35_19080; formate dehydrogenase subunit gamma: CWS35_19100; formate dehydrogenase beta subunit: CWS35_21365.
  Formyl-CoA <=> Oxalyl-CoA. Oxalyl-CoA <=> Formyl-CoA + CO2 (R01908, EC 4.1.1.8). Catalysed by oxalyl-CoA decarboxylase: oxc (CWS35_19215).
  Formyl-CoA + Oxalate <=> Oxalyl-CoA + Formate. Formyl-CoA + Oxalate <=> Formate + Oxalyl-CoA (R07290, EC 2.8.3.16). Catalysed by formyl-CoA transferase: frc (CWS35_19210).
  Formate <=> Oxalate. Oxalate <=> Formate + CO2 (R00522, EC 4.1.1.2). Catalysed by oxalate decarboxylase: CWS35_28055, CWS35_36435.
  4-Guanidinobutanamide <=> 4-Guanidinobutanoate. 4-Guanidinobutanamide + H2O <=> 4-Guanidinobutanoate + Ammonia (R03180, EC 3.5.1.4). Catalysed by amidase: CWS35_03210, CWS35_04245, CWS35_15085, CWS35_15090, CWS35_15605, CWS35_17800, CWS35_19180, amiE, CWS35_24455, CWS35_28825, CWS35_30840, CWS35_34245.
  D-Arginine <=> 5-Guanidino-2-oxopentanoate. D-Arginine + 2-Oxo acid <=> 5-Guanidino-2-oxopentanoate + D-Amino acid (R02924, EC 2.6.1.21). Catalysed by D-alanine transaminase: CWS35_00630.
  L-Arginine <=> Octopine. Octopine + H2O + Acceptor <=> L-Arginine + Pyruvate + Reduced acceptor (R12707). Catalysed by octopine oxidase subunit A: CWS35_34645; octopine oxidase subunit B: CWS35_34655.
  Indole <=> L-Tryptophan. L-Serine + Indole <=> L-Tryptophan + H2O (R00674, EC 4.2.1.20). Catalysed by tryptophan synthase alpha chain: CWS35_05600; tryptophan synthase beta chain: trpB.
  3-Dehydroshikimate <=> Shikimate. Shikimate + NAD+ <=> 3-Dehydroshikimate + NADH + H+ (R06847, EC 1.1.1.24). Catalysed by quinate/shikimate dehydrogenase (NAD+): CWS35_04590.
  Pyridoxal phosphate <=> Pyridoxamine phosphate. Pyridoxamine phosphate + H2O + Oxygen <=> Pyridoxal phosphate + Ammonia + Hydrogen peroxide (R00277, EC 1.4.3.5). Catalysed by pyridoxamine 5'-phosphate oxidase: pdxH.
  Pyridoxamine phosphate <=> Pyridoxamine. ATP + Pyridoxamine <=> ADP + Pyridoxamine phosphate (R02493, EC 2.7.1.35). Catalysed by pyridoxine kinase: CWS35_22845.
  D-Gluconic acid <=> D-Glucono-1,5-lactone. D-Glucono-1,5-lactone + H2O <=> D-Gluconic acid (R01519, EC 3.1.1.17). Catalysed by gluconolactonase: CWS35_13300, CWS35_14000, CWS35_14560, CWS35_17220, CWS35_17360, CWS35_18005.
  D-Glucono-1,5-lactone <=> beta-D-Glucose. beta-D-Glucose + NAD+ <=> D-Glucono-1,5-lactone + NADH + H+ (R01520, EC 1.1.1.47). Catalysed by glucose 1-dehydrogenase: CWS35_13685.
  D-Glucono-1,5-lactone <=> beta-D-Glucose. beta-D-Glucose + NADP+ <=> D-Glucono-1,5-lactone + NADPH + H+ (R01521, EC 1.1.1.47). Catalysed by glucose 1-dehydrogenase: CWS35_13685.
  D-Glucono-1,5-lactone <=> D-Glucose. D-Glucose + Ubiquinone <=> D-Glucono-1,5-lactone + Ubiquinol (R06620, EC 1.1.5.2). Catalysed by quinoprotein glucose dehydrogenase: CWS35_07410, CWS35_30855.
  D-Gluconic acid <=> 6-Phospho-D-gluconate. ATP + D-Gluconic acid <=> ADP + 6-Phospho-D-gluconate (R01737, EC 2.7.1.12). Catalysed by gluconokinase: CWS35_34430.
  2-Dehydro-3-deoxy-D-gluconate <=> (4S)-4,6-Dihydroxy-2,5-dioxohexanoate. 2-Dehydro-3-deoxy-D-gluconate + NAD+ <=> (4S)-4,6-Dihydroxy-2,5-dioxohexanoate + NADH + H+ (R01542, EC 1.1.1.127). Catalysed by 2-dehydro-3-deoxy-D-gluconate 5-dehydrogenase: CWS35_23305.
  O-Phospho-L-serine <=> L-Cysteine. O-Phospho-L-serine + Hydrogen sulfide <=> L-Cysteine + Orthophosphate (R07274, EC 2.5.1.47). Catalysed by cysteine synthase: CWS35_20205, cysK, CWS35_25345, CWS35_33880.
  Tryptamine <=> Indole-3-acetaldehyde. Tryptamine + H2O + Oxygen <=> Indole-3-acetaldehyde + Ammonia + Hydrogen peroxide (R02173, EC 1.4.3.4). Catalysed by monoamine oxidase: CWS35_04205, CWS35_06710, CWS35_15105.
  3-Hydroxy-9,10-secoandrosta-1,3,5(10)-triene-9,17-dione <=> 3,4-Dihydroxy-9,10-secoandrosta-1,3,5(10)-triene-9,17-dione. 3-Hydroxy-9,10-secoandrosta-1,3,5(10)-triene-9,17-dione + Reduced FMN + Oxygen <=> 3,4-Dihydroxy-9,10-secoandrosta-1,3,5(10)-triene-9,17-dione + FMN + H2O (R09819, EC 1.14.14.12). Catalysed by 3-hydroxy-9,10-secoandrosta-1,3,5(10)-triene-9,17-dione monooxygenase: CWS35_32230; 3-hydroxy-9,10-secoandrosta-1,3,5(10)-triene-9,17-dione monooxygenase reductase component: CWS35_32035.
  dTTP <=> dTMP. dTTP + H2O <=> dTMP + Diphosphate (R11323, EC 3.6.1.9, 3.6.1.-). Catalysed by nucleoside triphosphate diphosphatase: CWS35_25135; nucleoside triphosphate pyrophosphatase: CWS35_06170, CWS35_10495.
  Thymidine <=> dTMP. dTMP + H2O <=> Thymidine + Orthophosphate (R01569, EC 3.1.3.5, 3.1.3.89). Catalysed by 5'-nucleotidase: CWS35_15470; 5'/3'-nucleotidase: CWS35_23770; 5'-nucleotidase: CWS35_34035.
  7,8-Diaminononanoate <=> 8-Amino-7-(carboxyamino)nonanoate. 7,8-Diaminononanoate + CO2 <=> 8-Amino-7-(carboxyamino)nonanoate (R12933, EC 6.3.3.3). Catalysed by dethiobiotin synthetase: CWS35_04885.

This pathway is Metabolic pathways - Bradyrhizobium sp. SK17.
KEGG pathway brk01100
